Organism: Porphyromonas endodontalis ATCC 35406
Category: Metabolite Pathway / Metabolic
Propagated by homology from SMP0000841

## Summary
Galactose can be synthesized through two pathways: melibiose degradation involving an alpha galactosidase and lactose degradation involving a beta galactosidase. Melibiose is first transported inside the cell through the melibiose:Li+/Na+/H+ symporter. Once inside the cell, melibiose is degraded through alpha galactosidase into an alpha-D-galactose and a beta-D-glucose. The beta-D-glucose is phosphorylated by a glucokinase to produce a beta-D-glucose-6-phosphate which can spontaneously be turned into a alpha D glucose 6 phosphate. This alpha D-glucose-6-phosphate is metabolized into a glucose -1-phosphate through a phosphoglucomutase-1. The glucose -1-phosphate is transformed into a uridine diphosphate glucose through UTP--glucose-1-phosphate uridylyltransferase. The product, uridine diphosphate glucose, can undergo a reversible reaction in which it can be turned into uridine diphosphategalactose through an UDP-glucose 4-epimerase. Galactose can also be produced by lactose degradation involving a lactose permease to uptake lactose from the environment and a beta-galactosidase to turn lactose into Beta-D-galactose. Beta-D-galactose can also be uptaken from the environment through a galactose proton symporter. Galactose is degraded through the following process: Beta-D-galactose is introduced into the cytoplasm through a galactose proton symporter, or it can be synthesized from an alpha lactose that is introduced into the cytoplasm through a lactose permease. Alpha lactose interacts with water through a beta-galactosidase resulting in a beta-D-glucose and beta-D-galactose. Beta-D-galactose is isomerized into D-galactose. D-Galactose undergoes phosphorylation through a galactokinase, hence producing galactose 1 phosphate. On the other side of the pathway, a gluose-1-phosphate (product of the interaction of alpha-D-glucose 6-phosphate with a phosphoglucomutase resulting in a alpha-D-glucose-1-phosphate, an isomer of Glucose 1-phosphate, or an isomer of Beta-D-glucose 1-phosphate) interacts with UTP and a hydrogen ion in order to produce a uridine diphosphate glucose. This is followed by the interaction of galactose-1-phosphate with an established amount of uridine diphosphate glucose through a galactose-1-phosphate uridylyltransferase, which in turn output a glucose-1-phosphate and a uridine diphosphate galactose. The glucose -1-phosphate is transformed into a uridine diphosphate glucose through UTP--glucose-1-phosphate uridylyltransferase. The product, uridine diphosphate glucose, can undergo a reversible reaction in which it can be turned into uridine diphosphategalactose through an UDP-glucose 4-epimerase, and so the cycle can keep going as long as more lactose or galactose is imported into the cell

Pathway: Galactose Metabolism (SMP0401972)